One subsystem of Lactobacillus fermentum strain 779_LFER (Tjmoutinho/Lactobacillus), a genome-scale metabolic model of Limosilactobacillus fermentum: 3 reactions and 4 genes.
The model file names no subsystems; reactions are grouped by the subsystem or pathway that their identifiers have in BiGG, VMH, KEGG or MetaCyc, so a group may be only a fragment of its pathway.

- L-Glutamate <=> D-Glutamate in the cytosol. glutamate racemase (EC 5.1.1.3), encoded by 1613__SBML_DOT)SBML_DOT__peg_._1492 or 1613__SBML_DOT)SBML_DOT__peg_._2.
- ATP + D-Glutamate + UDP-N-acetylmuramoyl-L-alanine => ADP + Phosphate + H+ + UDP-N-acetylmuramoyl-L-alanyl-D-glutamate in the cytosol. UDP-N-acetylmuramoyl-L-alanine:D-glutamate ligase(ADP-forming) (EC 6.3.2.9), encoded by 1613__SBML_DOT)SBML_DOT__peg_._1146.
- ATP + L-Alanine + UDP-MurNAc => ADP + Phosphate + H+ + UDP-N-acetylmuramoyl-L-alanine in the cytosol. UDP-N-acetylmuramate:L-alanine ligase (ADP-forming) (EC 6.3.2.8), no gene assigned.

Genes: 1613__SBML_DOT, SBML_DOT__peg_._1146, SBML_DOT__peg_._1492, SBML_DOT__peg_._2

Subsystem: D-Glutamine and D-glutamate metabolism